One subsystem of S68_minglc_871_04-11-2021 (andreas-wagner-uzh/community-assembly-2022), a genome-scale metabolic model of an organism or community that the file does not name: 9 reactions.
The model file names no subsystems; reactions are grouped by the subsystem or pathway that their identifiers have in BiGG, VMH, KEGG or MetaCyc, so a group may be only a fragment of its pathway.

- Pyrroloquinoline-quinone + etoh <-> Acetaldehyde + PQQH2 in the cytosol. alcohol dehydrogenase, forward rxn (ethanol -> acetaldehyde), no gene assigned.
- ALPHA-D-GLUCOSE <-> beta-D-Glucose in the cytosol. alpha-D-Glucose 1-epimerase, no gene assigned.
- beta-D-Glucose 6-phosphate <-> 6-O-phosphonato-beta-D-fructofuranose in the cytosol. beta-D-Glucose 6-phosphate ketol-isomerase, no gene assigned.
- 1,3-Bisphospho-D-glycerate <-> DPG in the cytosol. 3-Phospho-D-glyceroyl phosphate 2,3-phosphomutase, no gene assigned.
- 1,6-di-O-phosphonato-beta-D-fructofuranose <-> Glycerone-phosphate + Glyceraldehyde3-phosphate in the cytosol. 1,6-Diphosphofructose aldolase, no gene assigned.
- H2O + NADP + Glyceraldehyde3-phosphate -> NADPH + H+ + 3pg in the cytosol. D-glyceraldehyde 3-phosphate:NADP+ oxidoreductase, no gene assigned.
- NAD + lac-L <-> NADH + Pyruvate + H+ in the cytosol. (S)-Lactate:NAD+ oxidoreductase, no gene assigned.
- Pyruvate + TPP -> CO2 + 2-Hydroxyethyl-ThPP in the cytosol. pyruvate:thiamin diphosphate acetaldehydetransferase, no gene assigned.
- Glucose-1-phosphate <-> 6-O-phosphonato-alpha-D-glucopyranose in the cytosol. alpha-D-Glucose 1-phosphate 1,6-phosphomutase, no gene assigned.

Subsystem: Glycolysis / Gluconeogenesis